Nicotinate and nicotinamide metabolism in Calothrix sp. 336/3
Subsystem of KBase model GCF_000734895.2, a genome-scale metabolic model of Calothrix sp. 336/3. It holds 12 reactions and 14 genes.
The model file names no subsystems; reactions are grouped by the subsystem or pathway that their identifiers have in BiGG, VMH, KEGG or MetaCyc, so a group may be only a fragment of its pathway.

1. Nicotinamide ribonucleotide phosphohydrolase, EC 3.1.3.5
   H2O + Nicotinamide ribonucleotide => Phosphate + N-Ribosylnicotinamide  (cytosol)
   Genes: IJ00_RS01905

2. Nicotinamide amidohydrolase, EC 3.5.1.19, 3.5.1.4
   H2O + Nicotinamide => NH3 + Niacin  (cytosol)
   Genes: IJ00_RS18050

3. Nicotinate D-ribonucleotide:diphosphate phosphoribosyltransferase, EC 2.4.2.11
   PPi + Nicotinate ribonucleotide <=> PRPP + Niacin  (cytosol)
   Genes: IJ00_RS03585

4. Nicotinate-nucleotide:pyrophosphate phosphoribosyltransferase (carboxylating), EC 2.4.2.19
   H+ + PRPP + Quinolinate => CO2 + PPi + Nicotinate ribonucleotide  (cytosol)
   Genes: IJ00_RS11385

5. Nicotinate D-ribonucleotide phosphohydrolase, EC 3.1.3.5
   H2O + Nicotinate ribonucleotide => Phosphate + Nicotinate D-ribonucleoside  (cytosol)
   Genes: IJ00_RS01905

6. ATP:nicotinamide-nucleotide adenylyltransferase, EC 2.7.7.1, 2.7.7.18
   ATP + Nicotinate ribonucleotide <=> PPi + Deamido-NAD  (cytosol)
   Genes: IJ00_RS03580 and IJ00_RS23685

7. Deamido-NAD+:L-glutamine amido-ligase (AMP-forming), EC 6.3.5.1
   H2O + ATP + L-Glutamine + Deamido-NAD => NAD + PPi + AMP + L-Glutamate + 2 H+  (cytosol)
   Genes: IJ00_RS03565

8. deamido-NAD+:ammonia ligase (AMP-forming), EC 6.3.1.5, 6.3.5.1
   ATP + NH3 + Deamido-NAD => NAD + PPi + AMP + 2 H+  (cytosol)
   Genes: IJ00_RS03565

9. NADPH:NAD+ oxidoreductase (B-specific), EC 1.6.1.1, 1.6.1.2, 1.6.1.3
   NAD + NADPH <=> NADH + NADP  (cytosol)
   Genes: (IJ00_RS24885 and IJ00_RS24880) or IJ00_RS24875

10. ATP:NAD+ 2'-phosphotransferase, EC 2.7.1.23
   ATP + NAD <=> NADP + ADP + H+  (cytosol)
   Genes: IJ00_RS25480 and IJ00_RS17765

11. L-aspartate:oxygen oxidoreductase, EC 1.4.3.16
   O2 + L-Aspartate => H2O2 + H+ + Iminoaspartate  (cytosol)
   Genes: IJ00_RS14010

12. glycerone phosphate:iminosuccinate alkyltransferase (cyclizing), EC 2.5.1.72
   Glycerone-phosphate + Iminoaspartate => 2 H2O + Phosphate + Quinolinate  (cytosol)
   Genes: IJ00_RS11375